Path2Models BMID000000141828: Glycolysis / Gluconeogenesis
Organism: Dehalococcoides sp. (strain GT)
32 reactions and 35 genes.
The model assigns no subsystems; reactions are grouped by the KEGG pathway of their KEGG reaction, so a group may be only a fragment of its pathway. Arrows are two-way because the pipeline did not curate directions.

1. D-fructose-1,6-bisphosphate D-glyceraldehyde-3-phosphate-lyase (glycerone-phosphate-forming) (MNXR2184_i), EC 4.1.2.13
   D-fructofuranose 1,6-bisphosphate(4-) <-> D-glyceraldehyde 3-phosphate + glycerone phosphate  (intracellular)
   Genes: DehalGT_0965

2. D-glyceraldehyde-3-phosphate:NAD+ oxidoreductase (phosphorylating) (MNXR2549_i), EC 1.2.1.12, 1.2.1.13, 1.2.1.59
   H(+) + NADH(2-) + 3-phosphonato-D-glyceroyl phosphate(4-) <-> D-glyceraldehyde 3-phosphate + NAD(+) + phosphate  (intracellular)
   Genes: DehalGT_0527 or MetaCyc_GHAK_535_MONOMER

3. D-glyceraldehyde-3-phosphate aldose-ketose-isomerase (MNXR5115_i), EC 5.3.1.1
   glycerone phosphate <-> D-glyceraldehyde 3-phosphate  (intracellular)
   Genes: DehalGT_0633 or MetaCyc_GHAK_647_MONOMER

4. D-glyceraldehyde-3-phosphate:NADP+ oxidoreductase (phosphorylating) (MNXR2550_i), EC 1.2.1.13, 1.2.1.59
   H(+) + 3-phosphonato-D-glyceroyl phosphate(4-) + NADPH <-> NADP(+) + D-glyceraldehyde 3-phosphate + phosphate  (intracellular)
   Genes: DehalGT_0527

5. D-glyceraldehyde-3-phosphate:ferredoxin oxidoreductase (MNXR8399_i), EC 1.2.7.5, 1.2.7.6
   2 H(+) + 3-phospho-D-glycerate + 2 reduced ferredoxin <-> 2 oxidized ferredoxin + H2O + D-glyceraldehyde 3-phosphate  (intracellular)

6. pyruvate:ferredoxin 2-oxidoreductase (CoA-acetylating) (MNXR56605_i), EC 1.2.7.-, 1.2.7.1
   H(+) + CO(2) + reduced ferredoxin + acetyl-CoA(4-) <-> CoA + oxidized ferredoxin + pyruvate  (intracellular)
   Genes: DehalGT_0617 or DehalGT_0618 or DehalGT_0619 or DehalGT_0620 or MetaCyc_GHAK_628_MONOMER or MetaCyc_GHAK_629_MONOMER

7. pyruvate:thiamin diphosphate acetaldehydetransferase (decarboxylating) (MNXR59103_i), EC 1.2.4.1, 2.2.1.6, 4.1.1.1
   H(+) + H(+) + pyruvate + Thiamine diphosphate <-> CO(2) + 2-Hydroxyethyl-ThPP  (intracellular)
   Genes: DehalGT_0712 or DehalGT_0713 or DehalGT_0617 or DehalGT_0618 or DehalGT_0619 or DehalGT_0620

8. R03270 (MNXR59470_i), EC 1.2.4.1
   H(+) + [Dihydrolipoyllysine-residue acetyltransferase] S-acetyldihydrolipoyllysine + Thiamine diphosphate <-> 2-Hydroxyethyl-ThPP + Enzyme N6-(lipoyl)lysine  (intracellular)
   Genes: DehalGT_0617 or DehalGT_0618 or DehalGT_0619 or DehalGT_0620

9. enzyme N6-(dihydrolipoyl)lysine:NAD+ oxidoreductase (MNXR60456_i), EC 1.8.1.4
   H(+) + NADH(2-) + Enzyme N6-(lipoyl)lysine <-> dihydrolipoylprotein + NAD(+)  (intracellular)
   Genes: DehalGT_0617 or DehalGT_0618 or DehalGT_0619 or DehalGT_0620

10. acetyl-CoA:enzyme N6-(dihydrolipoyl)lysine S-acetyltransferase (MNXR15075_i), EC 2.3.1.12
   dihydrolipoylprotein + acetyl-CoA(4-) <-> CoA + [Dihydrolipoyllysine-residue acetyltransferase] S-acetyldihydrolipoyllysine  (intracellular)
   Genes: DehalGT_0617 or DehalGT_0618 or DehalGT_0619 or DehalGT_0620

11. (S)-Lactate:NAD+ oxidoreductase (MNXR3215_i), EC 1.1.1.27
   H(+) + NADH(2-) + pyruvate <-> (S)-lactate + NAD(+)  (intracellular)
   Genes: MetaCyc_GHAK_399_MONOMER

12. ATP:oxaloacetate carboxy-lyase (transphosphorylating;phosphoenolpyruvate-forming) (MNXR4383_i), EC 4.1.1.49
   CO(2) + ADP + phosphoenolpyruvate <-> ATP + oxaloacetate  (intracellular)

13. ATP:pyruvate 2-O-phosphotransferase (MNXR4545_i), EC 2.7.1.40
   pyruvate + ATP <-> H(+) + ADP + phosphoenolpyruvate  (intracellular)
   Genes: DehalGT_0337 or DehalGT_0492

14. 2-phospho-D-glycerate hydro-lyase (phosphoenolpyruvate-forming) (MNXR1898_i), EC 4.2.1.11
   H2O + phosphoenolpyruvate <-> 2-phospho-D-glycerate  (intracellular)
   Genes: DehalGT_0530 or MetaCyc_GHAK_538_MONOMER

15. 2-Phospho-D-glycerate 2,3-phosphomutase (MNXR4195_i), EC 5.4.2.1, 5.4.2.4
   3-phospho-D-glycerate <-> 2-phospho-D-glycerate  (intracellular)
   Genes: DehalGT_0305 or DehalGT_0634 or DehalGT_1140 or DehalGT_1428 or MetaCyc_GHAK_1178_MONOMER or MetaCyc_GHAK_648_MONOMER or MetaCyc_GHAK_1478_MONOMER

16. D-Fructose-1,6-bisphosphate 1-phosphohydrolase (MNXR39683_i), EC 3.1.3.11
   H2O + D-fructofuranose 1,6-bisphosphate(4-) <-> beta-D-fructofuranose 6-phosphate(2-) + phosphate  (intracellular)
   Genes: DehalGT_0965 or MetaCyc_GHAK_995_MONOMER

17. alpha-D-Glucose 6-phosphate ketol-isomerase (MNXR35757_i), EC 5.3.1.9
   beta-D-fructofuranose 6-phosphate(2-) <-> alpha-D-glucose 6-phosphate(2-)  (intracellular)
   Genes: DehalGT_0448

18. alpha-D-Glucose 6-phosphate ketol-isomerase (MNXR6501_i), EC 5.1.3.15, 5.3.1.9
   alpha-D-glucose 6-phosphate(2-) <-> beta-D-glucose 6-phosphate(2-)  (intracellular)
   Genes: DehalGT_0448

19. D-glucose-6-phosphate aldose-ketose-isomerase (MNXR31472_i), EC 5.3.1.9
   beta-D-fructofuranose 6-phosphate(2-) <-> beta-D-glucose 6-phosphate(2-)  (intracellular)
   Genes: DehalGT_0448

20. ATP:beta-D-glucose 6-phosphotransferase (MNXR5673_i), EC 2.7.1.1, 2.7.1.2
   H(+) + beta-D-glucose 6-phosphate(2-) + ADP <-> beta-D-glucose + ATP  (intracellular)
   Genes: DehalGT_0049

21. Polyphosphate:D-glucose 6-phosphotransferase (MNXR14975_i), EC 2.7.1.63
   beta-D-glucose + an oligophosphate <-> an oligophosphate + beta-D-glucose 6-phosphate(2-)  (intracellular)
   Genes: DehalGT_0049

22. Polyphosphate:D-glucose 6-phosphotransferase (MNXR14977_i), EC 2.7.1.63
   an oligophosphate + alpha-D-glucose <-> an oligophosphate + alpha-D-glucose 6-phosphate(2-)  (intracellular)
   Genes: DehalGT_0049

23. ATP:alpha-D-glucose 6-phosphotransferase (MNXR14890_i), EC 2.7.1.1, 2.7.1.2
   H(+) + alpha-D-glucose 6-phosphate(2-) + ADP <-> ATP + alpha-D-glucose  (intracellular)
   Genes: DehalGT_0049

24. alpha-D-Glucose 6-phosphate phosphohydrolase (MNXR14892_i), EC 3.1.3.9
   H2O + alpha-D-glucose 6-phosphate(2-) <-> phosphate + alpha-D-glucose  (intracellular)
   Genes: DehalGT_0049

25. ADP:D-glucose 6-phosphotransferase (MNXR18584_i), EC 2.7.1.147
   H(+) + AMP + alpha-D-glucose 6-phosphate(2-) <-> ADP + alpha-D-glucose  (intracellular)
   Genes: DehalGT_0049

26. alpha-D-Glucose 1-phosphate 1,6-phosphomutase (MNXR34277_i), EC 5.4.2.10, 5.4.2.2, 5.4.2.5, 5.4.2.6, 5.4.2.8
   alpha-D-glucose 6-phosphate(2-) <-> alpha-D-glucose 1-phosphate(2-)  (intracellular)
   Genes: MetaCyc_GHAK_456_MONOMER

27. ADP:D-glucose 6-phosphotransferase (MNXR18585_i), EC 2.7.1.147
   H(+) + AMP + beta-D-glucose 6-phosphate(2-) <-> beta-D-glucose + ADP  (intracellular)
   Genes: DehalGT_0049

28. ATP:D-fructose-6-phosphate 1-phosphotransferase (MNXR39694_i), EC 2.7.1.11
   H(+) + D-fructofuranose 1,6-bisphosphate(4-) + ADP <-> ATP + beta-D-fructofuranose 6-phosphate(2-)  (intracellular)
   Genes: DehalGT_0965

29. ADP:D-fructose-6-phosphate 1-phosphotransferase (MNXR39702_i), EC 2.7.1.146
   H(+) + AMP + D-fructofuranose 1,6-bisphosphate(4-) <-> ADP + beta-D-fructofuranose 6-phosphate(2-)  (intracellular)
   Genes: DehalGT_0965

30. ATP:3-phospho-D-glycerate 1-phosphotransferase (MNXR4189_i), EC 2.7.2.3
   3-phosphonato-D-glyceroyl phosphate(4-) + ADP <-> 3-phospho-D-glycerate + ATP  (intracellular)
   Genes: DehalGT_0635 or MetaCyc_GHAK_649_MONOMER

31. Acetate:CoA ligase (AMP-forming) (MNXR453_i), EC 6.2.1.1
   diphosphate(3-) + AMP + acetyl-CoA(4-) <-> CoA + acetate + ATP  (intracellular)
   Genes: DehalGT_0950 or MetaCyc_GHAK_604_MONOMER or MetaCyc_GHAK_606_MONOMER or MetaCyc_GHAK_986_MONOMER

32. Acetate:CoA ligase (ADP-forming) (MNXR9724_i), EC 6.2.1.13
   CoA + acetate + ATP <-> acetyl-CoA(4-) + ADP + phosphate  (intracellular)
   Genes: DehalGT_0950 or MetaCyc_GHAK_604_MONOMER or MetaCyc_GHAK_606_MONOMER

Genes: DehalGT_0965, DehalGT_0530, MetaCyc_GHAK_538_MONOMER, DehalGT_0305, DehalGT_0634, DehalGT_1140, DehalGT_1428, MetaCyc_GHAK_1178_MONOMER, MetaCyc_GHAK_648_MONOMER, MetaCyc_GHAK_1478_MONOMER, DehalGT_0527, MetaCyc_GHAK_535_MONOMER, DehalGT_0633, MetaCyc_GHAK_647_MONOMER, MetaCyc_GHAK_995_MONOMER, DehalGT_0448, DehalGT_0049, DehalGT_0635, MetaCyc_GHAK_649_MONOMER, DehalGT_0617, DehalGT_0618, DehalGT_0619, DehalGT_0620, MetaCyc_GHAK_628_MONOMER, MetaCyc_GHAK_629_MONOMER, DehalGT_0950, MetaCyc_GHAK_604_MONOMER, MetaCyc_GHAK_606_MONOMER, MetaCyc_GHAK_986_MONOMER, DehalGT_0712, DehalGT_0713, DehalGT_0337, DehalGT_0492, MetaCyc_GHAK_399_MONOMER, MetaCyc_GHAK_456_MONOMER